The Consensus Genome-Scale Metabolic Model of Yeast (hongzhonglu/digital_cell_course): Fatty acid biosynthesis
Organism: Saccharomyces cerevisiae S288C
20 reactions and 8 genes.

reaction | equation | compartment | EC | gene rule | PMID
acetyl-CoA carboxylase, reaction | acetyl-CoA + ATP + bicarbonate => ADP + H+ + malonyl-CoA + phosphate | cytoplasm | 6.3.4.14 | BPL1 and ACC1 | -
fatty-acyl-CoA synthase (n-C16:0CoA) | acetyl-CoA + 21 H+ + 7 malonyl-CoA + 14 NADPH => 7 CO2 + 7 CoA + 7 H2O + 14 NADP(+) + palmitoyl-CoA | cytoplasm | 2.3.1.86 | FAS1 and FAS2 | 22345606
fatty-acyl-CoA synthase (n-C18:0CoA) | acetyl-CoA + 24 H+ + 8 malonyl-CoA + 16 NADPH => 8 CO2 + 8 CoA + 8 H2O + 16 NADP(+) + stearoyl-CoA | cytoplasm | 2.3.1.86 | FAS1 and FAS2 | 22345606
fatty-acid--CoA ligase (dodecanoate), ER membrane | CoA + ATP + laurate <=> lauroyl-CoA + AMP + diphosphate | endoplasmic reticulum membrane | 6.2.1.3 | FAA1 | 22345606
fatty-acid--CoA ligase (tetradecanoate), ER membrane | CoA + ATP + myristate <=> myristoyl-CoA + AMP + diphosphate | endoplasmic reticulum membrane | 6.2.1.3 | FAA4 or FAA1 | 22345606
fatty-acid--CoA ligase (hexadecanoate), ER membrane | CoA + ATP + palmitate <=> palmitoyl-CoA + AMP + diphosphate | endoplasmic reticulum membrane | 6.2.1.3 | FAA4 or FAA1 | 22345606
fatty-acid--CoA ligase (hexadecenoate), ER membrane | CoA + ATP + palmitoleate <=> palmitoleoyl-CoA(4-) + AMP + diphosphate | endoplasmic reticulum membrane | 6.2.1.3 | FAA4 or FAA1 | 22345606
fatty-acid--CoA ligase (octadecanoate), ER membrane | CoA + ATP + stearate <=> stearoyl-CoA + AMP + diphosphate | endoplasmic reticulum membrane | 6.2.1.3 | FAA4 or FAA1 | 22345606
fatty-acid--CoA ligase (octadecenoate), ER membrane | CoA + ATP + oleate <=> oleoyl-CoA + AMP + diphosphate | endoplasmic reticulum membrane | 6.2.1.3 | FAA4 or FAA1 | 22345606
fatty-acid--CoA ligase (dodecanoate), lipid particle | CoA + ATP + laurate <=> diphosphate + AMP + lauroyl-CoA | lipid particle | 6.2.1.3 | FAA1 | 22345606
fatty-acid--CoA ligase (tetradecanoate), lipid particle | CoA + ATP + myristate <=> diphosphate + AMP + myristoyl-CoA | lipid particle | 6.2.1.3 | FAA4 or FAA1 | 22345606
fatty-acid--CoA ligase (hexadecanoate), lipid particle | CoA + ATP + palmitate <=> diphosphate + AMP + palmitoyl-CoA | lipid particle | 6.2.1.3 | FAA4 or FAA1 | 22345606
fatty-acid--CoA ligase (hexadecenoate), lipid particle | CoA + ATP + palmitoleate <=> diphosphate + AMP + palmitoleoyl-CoA(4-) | lipid particle | 6.2.1.3 | FAA4 or FAA1 | 22345606
fatty-acid--CoA ligase (octadecanoate), lipid particle | CoA + ATP + stearate <=> diphosphate + AMP + stearoyl-CoA | lipid particle | 6.2.1.3 | FAA4 or FAA1 | 22345606
fatty-acid--CoA ligase (octadecenoate), lipid particle | CoA + ATP + oleate <=> diphosphate + AMP + oleoyl-CoA | lipid particle | 6.2.1.3 | FAA4 or FAA1 | 22345606
fatty-acid--CoA ligase (arachidate), cell envelope | ATP + CoA + arachidate <=> AMP + diphosphate + icosanoyl-CoA | cell envelope | 6.2.1.3 | FAA3 | 22345606
fatty-acid--CoA ligase (behenate), cell envelope | ATP + CoA + behenate <=> AMP + diphosphate + docosanoyl-CoA | cell envelope | 6.2.1.3 | FAA3 | 22345606
fatty-acid--CoA ligase (lignoceric acid), cell envelope | ATP + CoA + lignoceric acid <=> AMP + diphosphate + tetracosanoyl-CoA | cell envelope | 6.2.1.3 | FAA3 | 22345606
fatty-acid--CoA ligase (cerotic acid), cell envelope | ATP + CoA + cerotic acid <=> AMP + diphosphate + hexacosanoyl-CoA | cell envelope | 6.2.1.3 | FAA3 | 22345606
long-chain-fatty-acid---CoA ligase | ATP + CoA + (9Z,12Z)-octadecadienoate => AMP + diphosphate + trans-2,cis-9-octadecadienoyl-CoA | cytoplasm | 6.2.1.3 | FAA1 or FAA2 or FAA4 or FAA3 | -